USDA110_model (diCenzo-Lab/011_2023_Soybean_FBA): bja00740
Organism: an organism or community that the file does not name
11 reactions and 7 genes.

1. D-ribulose 5-phosphate formate-lyase (L-3,4-dihydroxybutan-2-one 4-phosphate-forming) (DB4PS), EC 4.1.99.12
   D-Ribulose 5-phosphate → H+ + 3,4-dihydroxy-2-butanone 4-phosphate + Formate  (cytoplasm)
   Genes: blr2615

2. 5-amino-6-(D-ribitylamino)uracil butanedionetransferase (RBFSa), EC 2.5.1.78
   3,4-dihydroxy-2-butanone 4-phosphate + 4-(1-D-Ribitylamino)-5-aminouracil → 2 H2O + Phosphate + 6,7-Dimethyl-8-(1-D-ribityl)lumazine  (cytoplasm)
   Genes: bll5029 or bll7452

3. 6,7-Dimethyl-8-(1-D-ribityl)lumazine:6,7-dimethyl-8-(1-D-ribityl)lumazine 2,3-butanediyltransferase (RBFSb), EC 2.5.1.9
   2 6,7-Dimethyl-8-(1-D-ribityl)lumazine → 4-(1-D-Ribitylamino)-5-aminouracil + Riboflavin  (cytoplasm)
   Genes: bll5030

4. ATP:riboflavin 5'-phosphotransferase (RBFK), EC 2.7.1.26
   ATP + Riboflavin → H+ + ADP + FMN  (cytoplasm)
   Genes: blr7480

5. ATP:FMN adenylyltransferase (FMNAT), EC 2.7.7.2
   H+ + ATP + FMN → Diphosphate + FAD  (cytoplasm)
   Genes: blr7480

6. FMNH2:NADP+ oxidoreductase (FMNRy), EC 1.5.1.29
   H+ + NADPH + FMN → NADP+ + Reduced FMN  (cytoplasm)

7. 5,6-dimethylbenzimidazole synthase (DMBMS), EC 1.14.99.40
   O2 + Reduced FMN → H2O + D-Erythrose 4-phosphate + 5,6-Dimethylbenzimidazole + FMNH2 degradation products (unknown metobalism)  (cytoplasm)
   Genes: bll3254

8. GTP 7,8-8,9-dihydrolase (diphosphate-forming) (GTPCII2), EC 3.5.4.25
   3 H2O + GTP → 2 H+ + Diphosphate + Formate + 2,5-Diamino-6-(ribosylamino)-4-(3H)-pyrimidinone 5'-phosphate  (cytoplasm)
   Genes: blr2615

9. 2,5-Diamino-6-hydroxy-4-(5-phosphoribosylamino)-pyrimidine 2-aminohydrolase (DHPPDA), EC 3.5.4.26
   H2O + H+ + 2,5-Diamino-6-(ribosylamino)-4-(3H)-pyrimidinone 5'-phosphate → NH3 + 5-Amino-6-(5'-phosphoribosylamino)uracil  (cytoplasm)
   Genes: bll5031

10. 5-amino-6-(5-phosphoribitylamino)uracil:NADP+ 1'-oxidoreductase (APRAUR), EC 1.1.1.193
   H+ + NADPH + 5-Amino-6-(5'-phosphoribosylamino)uracil → NADP+ + 5-Amino-6-(5'-phosphoribitylamino)uracil  (cytoplasm)
   Genes: bll5031

11. Pyrimidine phosphatase (PMDPHT), EC 3.1.3.-
   H2O + 5-Amino-6-(5'-phosphoribitylamino)uracil → Phosphate + 4-(1-D-Ribitylamino)-5-aminouracil  (cytoplasm)

Genes: bll5031, blr2615, bll3254, blr7480, bll5029, bll7452, bll5030